Cardiolipin Biosynthesis CL(i-15:0/17:0/i-20:0/22:0) (SMP0237774)

Organism: Homo sapiens
Category: Metabolite Pathway / Metabolic

Description
Cardiolipin (CL) is an important component of the inner mitochondrial membrane where it constitutes about 20% of the total lipid composition. It is essential for the optimal function of numerous enzymes that are involved in mitochondrial energy metabolism (Wikipedia). Cardiolipin biosynthesis occurs mainly in the mitochondria, but there also exists an alternative synthesis route for CDP-diacylglycerol that takes place in the endoplasmic reticulum. This second route may supplement this pathway. All membrane-localized enzymes are coloured dark green in the image. First, dihydroxyacetone phosphate (or glycerone phosphate) from glycolysis is used by the cytosolic enzyme glycerol-3-phosphate dehydrogenase [NAD(+)] to synthesize sn-glycerol 3-phosphate. Second, the mitochondrial outer membrane enzyme glycerol-3-phosphate acyltransferase esterifies an acyl-group to the sn-1 position of sn-glycerol 3-phosphate to form 1-acyl-sn-glycerol 3-phosphate (lysophosphatidic acid or LPA). Third, the enzyme 1-acyl-sn-glycerol-3-phosphate acyltransferase converts LPA into phosphatidic acid (PA or 1,2-diacyl-sn-glycerol 3-phosphate) by esterifying an acyl-group to the sn-2 position of the glycerol backbone. PA is then transferred to the inner mitochondrial membrane to continue cardiolipin synthesis. Fourth, magnesium-dependent phosphatidate cytidylyltransferase catalyzes the conversion of PA into CDP-diacylglycerol. Fifth, CDP-diacylglycerol--glycerol-3-phosphate 3-phosphatidyltransferase synthesizes phosphatidylglycerophosphate (PGP). Sixth, phosphatidylglycerophosphatase and protein-tyrosine phosphatase dephosphorylates PGP to form phosphatidylglycerol (PG). Last, cardiolipin synthase catalyzes the synthesis of cardiolipin by transferring a phosphatidyl group from a second CDP-diacylglycerol to PG. It requires a divalent metal cation cofactor.

Proteins
Glycerol-3-phosphate dehydrogenase [NAD(+)], cytoplasmic (GPD1, P21695); 1-Acyl-sn-glycerol-3-phosphate acyltransferase epsilon (AGPAT5, Q9NUQ2); Phosphatidate cytidylyltransferase 2 (CDS2, O95674); CDP-diacylglycerol--glycerol-3-phosphate 3-phosphatidyltransferase, mitochondrial (PGS1, Q32NB8); Phosphatidylglycerophosphatase and protein-tyrosine phosphatase 1 (PTPMT1, Q8WUK0); Cardiolipin synthase (CRLS1, Q9UJA2); Glycerol-3-phosphate acyltransferase

Genes in the diagram
GPAM

Metabolites
Coenzyme A; Cytidine monophosphate; Cytidine triphosphate; Dihydroxyacetone phosphate; Glycerol 3-phosphate; Heptadecanoyl-CoA; Hydrogen Ion; Isopentadecanoyl-CoA; LysoPA(i-15:0/0:0); NAD; NADH; PG(16:0/16:0); Phosphate; Pyrophosphate; Water

Reactions among these elements
1. Dihydroxyacetone phosphate + NADH => Glycerol 3-phosphate + NAD; enzyme: Glycerol-3-phosphate dehydrogenase [NAD(+)], cytoplasmic (GPD1)
2. Isopentadecanoyl-CoA + Glycerol 3-phosphate => Coenzyme A + LysoPA(i-15:0/0:0); enzyme: Glycerol-3-phosphate acyltransferase

References
PMID 16678169, PMID 21173190, PMID 22409430, PMID 18238778, PMID 16460752, PMID 24549054, PMID 7772607, PMID 14702039, PMID 17974005